# Cardiolipin Biosynthesis CL(10:0/a-13:0/i-15:0/i-16:0) (PW181182)

Organism: Homo sapiens
Category: Metabolic

## Summary
Cardiolipin (CL) is an important component of the inner mitochondrial membrane where it constitutes about 20% of the total lipid composition. It is essential for the optimal function of numerous enzymes that are involved in mitochondrial energy metabolism (Wikipedia). Cardiolipin biosynthesis occurs mainly in the mitochondria, but there also exists an alternative synthesis route for CDP-diacylglycerol that takes place in the endoplasmic reticulum. This second route may supplement this pathway. All membrane-localized enzymes are coloured dark green in the image. First, dihydroxyacetone phosphate (or glycerone phosphate) from glycolysis is used by the cytosolic enzyme glycerol-3-phosphate dehydrogenase [NAD(+)] to synthesize sn-glycerol 3-phosphate. Second, the mitochondrial outer membrane enzyme glycerol-3-phosphate acyltransferase esterifies an acyl-group to the sn-1 position of sn-glycerol 3-phosphate to form 1-acyl-sn-glycerol 3-phosphate (lysophosphatidic acid or LPA). Third, the enzyme 1-acyl-sn-glycerol-3-phosphate acyltransferase converts LPA into phosphatidic acid (PA or 1,2-diacyl-sn-glycerol 3-phosphate) by esterifying an acyl-group to the sn-2 position of the glycerol backbone. PA is then transferred to the inner mitochondrial membrane to continue cardiolipin synthesis. Fourth, magnesium-dependent phosphatidate cytidylyltransferase catalyzes the conversion of PA into CDP-diacylglycerol. Fifth, CDP-diacylglycerol--glycerol-3-phosphate 3-phosphatidyltransferase synthesizes phosphatidylglycerophosphate (PGP). Sixth, phosphatidylglycerophosphatase and protein-tyrosine phosphatase dephosphorylates PGP to form phosphatidylglycerol (PG). Last, cardiolipin synthase catalyzes the synthesis of cardiolipin by transferring a phosphatidyl group from a second CDP-diacylglycerol to PG. It requires a divalent metal cation cofactor.

## Proteins
Glycerol-3-phosphate dehydrogenase [NAD(+)], cytoplasmic (GPD1, P21695); 1-Acyl-sn-glycerol-3-phosphate acyltransferase epsilon (AGPAT5, Q9NUQ2); Phosphatidate cytidylyltransferase 2 (CDS2, O95674); CDP-diacylglycerol--glycerol-3-phosphate 3-phosphatidyltransferase, mitochondrial (PGS1, Q32NB8); Phosphatidylglycerophosphatase and protein-tyrosine phosphatase 1 (PTPMT1, Q8WUK0); Cardiolipin synthase (CRLS1, Q9UJA2); Glycerol-3-phosphate acyltransferase

## Genes in the diagram
GPAM

## Metabolites
Anteisotridecanoyl-CoA; CDP-DG(i-15:0/i-16:0); Coenzyme A; Cytidine monophosphate; Cytidine triphosphate; Decanoyl-CoA; Dihydroxyacetone phosphate; Glycerol 3-phosphate; Hydrogen Ion; LysoPA(10:0/0:0); NAD; NADH; PA(10:0/a-13:0); PG(16:0/16:0); Phosphate; Pyrophosphate; Water

## Reactions among these elements
1. Dihydroxyacetone phosphate + NADH => Glycerol 3-phosphate + NAD; catalysed by Glycerol-3-phosphate dehydrogenase [NAD(+)], cytoplasmic (GPD1)
2. Decanoyl-CoA + Glycerol 3-phosphate => Coenzyme A + LysoPA(10:0/0:0); catalysed by Glycerol-3-phosphate acyltransferase (GPAM), glycerol-3-phosphate acyltransferase
3. LysoPA(10:0/0:0) + Anteisotridecanoyl-CoA => Coenzyme A + PA(10:0/a-13:0); catalysed by 1-Acyl-sn-glycerol-3-phosphate acyltransferase epsilon

## References
PMID 16678169, PMID 21173190, PMID 22409430, PMID 18238778, PMID 16460752